One subsystem of SRR22360819_bin.4 (ParkinsonLab/Chicken_microbiome), a genome-scale metabolic model of an organism or community that the file does not name: 3 reactions and 2 genes.

1. L-serine ammonia-lyase, EC 4.3.1.19, 4.2.1.16
   L-Serine → NH3 + Pyruvate  (cytosol)
   Genes: k141_135964_14038_12842

2. 5,10-Methylenetetrahydrofolate:glycine hydroxymethyltransferase, EC 2.1.2.1
   H2O + Glycine + 5-10-Methylenetetrahydrofolate ⇌ L-Serine + Tetrahydrofolate  (cytosol)
   Genes: k141_49643_1926_3161

3. 5,10-methylenetetrahydromethanopterin:glycine hydroxymethyltransferase, EC 2.1.2.1
   L-Serine + H4MPT → H2O + Glycine + 5,10-Methylenetetrahydromethanopterin  (cytosol)
   Genes: k141_49643_1926_3161 Closed in the default model.

Genes: k141_135964_14038_12842, k141_49643_1926_3161

Subsystem: glycine betaine degradation I